One subsystem of jmc_EC_iJO_KO (jeremymchacon/comets_protocols), a genome-scale metabolic model of an organism or community that the file does not name: 112 reactions.
The model file names no subsystems; reactions are grouped by the subsystem or pathway that their identifiers have in BiGG, VMH, KEGG or MetaCyc, so a group may be only a fragment of its pathway.

1. FMNH2-dependent monooxygenase (ethanesulfonate)
   Ethanesulfonate + Reduced FMN + O2 => FMN C17H19N4O9P + Acetaldehyde + H+ + H2O + Sulfite  (cytosol)

2. Copper (Cu +1) ABC transporter (periplasm), EC 3.6.3.54
   Cu+ [cytosol] + ATP C10H12N5O13P3 [cytosol] + H2O [cytosol] => Cu+ [periplasm] + ADP C10H12N5O10P2 [cytosol] + H+ [cytosol] + Phosphate [cytosol]

3. Cuprous Oxidase (Cu+1), EC 1.16.3
   4 Cu+ + 4 H+ + O2 => 4 Copper + 2 H2O  (periplasm)

4. Copper transport in via permease (no H+)
   Copper [periplasm] => Copper [cytosol]

5. Copper (Cu+2) ABC transporter (periplasm), EC 3.6.3, 3.6.3.4
   ATP C10H12N5O13P3 [cytosol] + Copper [cytosol] + H2O [cytosol] => Copper [periplasm] + ADP C10H12N5O10P2 [cytosol] + H+ [cytosol] + Phosphate [cytosol]

6. Iron transport from ferric-dicitrate via ABC system (periplasm)
   Fe(III)dicitrate [periplasm] + ATP C10H12N5O13P3 [cytosol] + H2O [cytosol] => ADP C10H12N5O10P2 [cytosol] + 2 Citrate [cytosol] + Iron (Fe3+) [cytosol] + H+ [cytosol] + Phosphate [cytosol]

7. Ferric 2,3-dihydroxybenzoylserine transport via ABC system (periplasm)
   Ferric 2,3-dihydroxybenzoylserine [periplasm] + ATP C10H12N5O13P3 [cytosol] + H2O [cytosol] => ADP C10H12N5O10P2 [cytosol] + Ferric 2,3-dihydroxybenzoylserine [cytosol] + H+ [cytosol] + Phosphate [cytosol]

8. Release of Fe(III) from ferric 2,3-dihydroxybenzoylserine
   Ferric 2,3-dihydroxybenzoylserine => 2,3-dihydroxybenzoylserine + Iron (Fe3+)  (cytosol)

9. Ferric-dicitrate transport via ABC system (periplasm)
   Fe(III)hydroxamate [periplasm] + ATP C10H12N5O13P3 [cytosol] + H2O [cytosol] => Fe(III)hydroxamate [cytosol] + ADP C10H12N5O10P2 [cytosol] + H+ [cytosol] + Phosphate [cytosol]

10. Fe(III)hydroxamate reductase
   FADH2 + 2 Fe(III)hydroxamate => 2 fe3hox-un + FAD + 2 Fe2+ + 2 H+  (cytosol)

11. Iron (Fe+2) transport out via proton antiport (periplasm)
   Fe2+ [cytosol] + H+ [periplasm] => H+ [cytosol] + Fe2+ [periplasm]

12. Iron (II) transport via ABC system (periplasm)
   Fe2+ [periplasm] + ATP C10H12N5O13P3 [cytosol] + H2O [cytosol] => ADP C10H12N5O10P2 [cytosol] + Fe2+ [cytosol] + H+ [cytosol] + Phosphate [cytosol]

13. Iron (II) transport in via proton symport (periplasm)
   Fe2+ [periplasm] + H+ [periplasm] => Fe2+ [cytosol] + H+ [cytosol]

14. Iron (+2) transport in via permease (no H+)
   Fe2+ [periplasm] => Fe2+ [cytosol]

15. Ferroxidase, EC 1.16.3.1
   4 Fe2+ + 4 H+ + O2 => 4 Iron (Fe3+) + 2 H2O  (periplasm)

16. Iron (III) transport via ABC system (periplasm to cytoplasm), EC 3.6.3.30
   Iron (Fe3+) [periplasm] + ATP C10H12N5O13P3 [cytosol] + H2O [cytosol] => ADP C10H12N5O10P2 [cytosol] + Iron (Fe3+) [cytosol] + H+ [cytosol] + Phosphate [cytosol]

17. Fe(III)hydroxamate unloaded secretion
   fe3hox-un [cytosol] + H+ [periplasm] => fe3hox-un [periplasm] + H+ [cytosol]

18. Fe(III)hydroxamate unloaded secretion (extracellular)
   fe3hox-un [periplasm] + H+ [periplasm] => fe3hox-un [extracellular space] + H+ [cytosol]

19. Fe(III) hydroxamate Fe-loading reaction (spontaneaous)
   Iron (Fe3+) + fe3hox-un => Fe(III)hydroxamate  (extracellular space)

20. Fe(III)hydroxamate reductase
   2 Fe(III)hydroxamate + Reduced FMN => 2 Fe2+ + 2 fe3hox-un + FMN C17H19N4O9P + 2 H+  (cytosol)

21. Fe(III)hydroxamate reductase
   2 Fe(III)hydroxamate + Reduced riboflavin => 2 Fe2+ + 2 fe3hox-un + 2 H+ + Riboflavin C17H20N4O6  (cytosol)

22. Ferrichrome transport via ABC system (periplasm), EC 3.6.3.34
   Ferrichrome [periplasm] + ATP C10H12N5O13P3 [cytosol] + H2O [cytosol] => Ferrichrome [cytosol] + ADP C10H12N5O10P2 [cytosol] + H+ [cytosol] + Phosphate [cytosol]

23. Ferrichrome reductase
   FADH2 + 2 Ferrichrome => 2 fecrm-un + FAD + 2 Fe2+ + 2 H+  (cytosol)

24. Ferrichrome (minus Fe) secretion (to periplasm)
   fecrm-un [cytosol] + H+ [periplasm] => fecrm-un [periplasm] + H+ [cytosol]

25. Ferrichrome (minus Fe) secretion (to extracellular)
   fecrm-un [periplasm] + H+ [periplasm] => fecrm-un [extracellular space] + H+ [cytosol]

26. Ferrichrome Fe(III)-loading reaction (spontaneous)
   Iron (Fe3+) + fecrm-un => Ferrichrome  (extracellular space)

27. Ferrichrome reductase
   2 Ferrichrome + Reduced FMN => 2 Fe2+ + 2 fecrm-un + FMN C17H19N4O9P + 2 H+  (cytosol)

28. Ferrichrome reductase
   2 Ferrichrome + Reduced riboflavin => 2 Fe2+ + 2 fecrm-un + 2 H+ + Riboflavin C17H20N4O6  (cytosol)

29. Fe-enterobactin transport via ABC system (periplasm), EC 3.6.3.34
   Fe-enterobactin [periplasm] + ATP C10H12N5O13P3 [cytosol] + H2O [cytosol] => ADP C10H12N5O10P2 [cytosol] + Fe-enterobactin [cytosol] + H+ [cytosol] + Phosphate [cytosol]

30. Enterochelin Esterase (Fe containing)
   Fe-enterobactin + 3 H2O => 3 2,3-dihydroxybenzoylserine + Iron (Fe3+) + 3 H+  (cytosol)

31. Fe-enterobactin reduction (Fe(III)-unloading)
   FADH2 + 2 Fe-enterobactin => 2 Enterochelin + FAD + 2 Fe2+ + 2 H+  (cytosol)

32. Enterochelin Esterase, EC 3.1.1
   Enterochelin + 3 H2O => 3 2,3-dihydroxybenzoylserine + 3 H+  (cytosol)

33. Fe-enterobactin reduction (Fe(III)-unloading)
   2 Fe-enterobactin + Reduced FMN => 2 Enterochelin + 2 Fe2+ + FMN C17H19N4O9P + 2 H+  (cytosol)

34. Fe-enterobactin reduction (Fe(III)-unloading)
   2 Fe-enterobactin + Reduced riboflavin => 2 Enterochelin + 2 Fe2+ + 2 H+ + Riboflavin C17H20N4O6  (cytosol)

35. Ferroxamine transport via ABC system (periplasm)
   Generic ferrioxamine-Fe-III [periplasm] + ATP C10H12N5O13P3 [cytosol] + H2O [cytosol] => Generic ferrioxamine-Fe-III [cytosol] + ADP C10H12N5O10P2 [cytosol] + H+ [cytosol] + Phosphate [cytosol]

36. Ferroxamine reductase
   FADH2 + 2 Generic ferrioxamine-Fe-III => 2 feoxam-un + FAD + 2 Fe2+ + 2 H+  (cytosol)

37. Ferroxamine (minus Fe3) secretion (to periplasm)
   feoxam-un [cytosol] + H+ [periplasm] => feoxam-un [periplasm] + H+ [cytosol]

38. Ferroxamine (minus Fe3) secretion (to extracellular)
   feoxam-un [periplasm] + H+ [periplasm] => feoxam-un [extracellular space] + H+ [cytosol]

39. Ferroxamine Fe3-loading reaction (spontaneous)
   Iron (Fe3+) + feoxam-un => Generic ferrioxamine-Fe-III  (extracellular space)

40. Ferroxamine reductase
   2 Generic ferrioxamine-Fe-III + Reduced FMN => 2 Fe2+ + 2 feoxam-un + FMN C17H19N4O9P + 2 H+  (cytosol)

41. Ferroxamine reductase
   2 Generic ferrioxamine-Fe-III + Reduced riboflavin => 2 Fe2+ + 2 feoxam-un + 2 H+ + Riboflavin C17H20N4O6  (cytosol)

42. Mercury (Hg+2) ABC transporter (periplasm)
   Mercury charged 2 Hg [cytosol] + ATP C10H12N5O13P3 [cytosol] + H2O [cytosol] => Mercury charged 2 Hg [periplasm] + ADP C10H12N5O10P2 [cytosol] + H+ [cytosol] + Phosphate [cytosol]

43. Magnesium (Mg+2) ABC transporter (ubtake, periplasm), EC 3.6.3.2
   Magnesium [periplasm] + ATP C10H12N5O13P3 [cytosol] + H2O [cytosol] => ADP C10H12N5O10P2 [cytosol] + H+ [cytosol] + Magnesium [cytosol] + Phosphate [cytosol]

44. Magnesium (Mg+2) transport in/out via proton antiport (periplasm)
   2 H+ [cytosol] + Magnesium [periplasm] <=> Magnesium [cytosol] + 2 H+ [periplasm]

45. Molybdate transport via ABC system (periplasm), EC 3.6.3.29
   Molybdate [periplasm] + ATP C10H12N5O13P3 [cytosol] + H2O [cytosol] => ADP C10H12N5O10P2 [cytosol] + H+ [cytosol] + Molybdate [cytosol] + Phosphate [cytosol]

46. Phosphate transport via ABC system (uptake, periplasm), EC 3.6.3.27
   Phosphate [periplasm] + ATP C10H12N5O13P3 [cytosol] + H2O [cytosol] => ADP C10H12N5O10P2 [cytosol] + H+ [cytosol] + 2 Phosphate [cytosol]

47. Sulfate transport via ABC system (periplasm), EC 3.6.3.25
   Sulfate [periplasm] + ATP C10H12N5O13P3 [cytosol] + H2O [cytosol] => ADP C10H12N5O10P2 [cytosol] + H+ [cytosol] + Phosphate [cytosol] + Sulfate [cytosol]

48. Thiosulfate transport via ABC system (periplasm), EC 3.6.3.25
   Thiosulfate [periplasm] + ATP C10H12N5O13P3 [cytosol] + H2O [cytosol] => Thiosulfate [cytosol] + ADP C10H12N5O10P2 [cytosol] + H+ [cytosol] + Phosphate [cytosol]

49. Tungstate transport via ABC system (periplasm), EC 3.6.3.55
   Tungstate [periplasm] + ATP C10H12N5O13P3 [cytosol] + H2O [cytosol] => Tungstate [cytosol] + ADP C10H12N5O10P2 [cytosol] + H+ [cytosol] + Phosphate [cytosol]

50. Silver transport out via proton antiport
   Silver [cytosol] + H+ [extracellular space] => Silver [extracellular space] + H+ [cytosol]

51. Aerobactin reductase
   2 arbtn-fe3 + FADH2 => 2 Aerobactin minus Fe3 + FAD + 2 Fe2+ + 2 H+  (cytosol)

52. Aerobactin secretion (to periplasm)
   Aerobactin minus Fe3 [cytosol] + H+ [periplasm] => Aerobactin minus Fe3 [periplasm] + H+ [cytosol]

53. Aerobactin reductase
   2 arbtn-fe3 + Reduced FMN => 2 Aerobactin minus Fe3 + 2 Fe2+ + FMN C17H19N4O9P + 2 H+  (cytosol)

54. Aerobactin reductase
   Reduced riboflavin + 2 arbtn-fe3 => 2 Aerobactin minus Fe3 + 2 Fe2+ + 2 H+ + Riboflavin C17H20N4O6  (cytosol)

55. FMNH2-dependent monooxygenase (butanesulfonate), EC 1.14.14.5
   Butanesulfonate + Reduced FMN + O2 => Butanal C4H8O + FMN C17H19N4O9P + H+ + H2O + Sulfite  (cytosol)

56. Calcium (Ca+2) transport out via proton antiport (periplasm)
   Calcium [cytosol] + H+ [periplasm] => Calcium [periplasm] + H+ [cytosol]

57. Calcium / sodium antiporter (1:1)
   Calcium [cytosol] + Sodium [periplasm] <=> Sodium [cytosol] + Calcium [periplasm]

58. Chloride transport out via proton antiport (2:1) (periplasm)
   2 Chloride [periplasm] + H+ [cytosol] => 2 Chloride [cytosol] + H+ [periplasm]

59. Coprogen(Fe(III)) reductase
   2 Coprogen + FADH2 => 2 cpgn-un + FAD + 2 Fe2+ + 2 H+  (cytosol)

60. Coprogen unloaded secretion
   cpgn-un [cytosol] + H+ [periplasm] => cpgn-un [periplasm] + H+ [cytosol]

61. Coprogen unloaded secretion (extracellular)
   cpgn-un [periplasm] + H+ [periplasm] => cpgn-un [extracellular space] + H+ [cytosol]

62. Coprogen Fe-loading reaction (spontaneaous)
   cpgn-un + Iron (Fe3+) => Coprogen  (extracellular space)

63. Coprogen(Fe(III)) reductase
   2 Coprogen + Reduced FMN => 2 cpgn-un + 2 Fe2+ + FMN C17H19N4O9P + 2 H+  (cytosol)

64. Coprogen(Fe(III)) reductase
   2 Coprogen + Reduced riboflavin => 2 cpgn-un + 2 Fe2+ + 2 H+ + Riboflavin C17H20N4O6  (cytosol)

65. FMNH2-dependent monooxygenase (methanesulfonate), EC 1.14.14.34, 1.14.14.5, 1.14.14.
   Reduced FMN + Methanesulfonate + O2 => Formaldehyde + FMN C17H19N4O9P + H+ + H2O + Sulfite  (cytosol)

66. FMNH2-dependent monooxygenase, EC 1.14.14.5
   Reduced FMN + Isethionic acid + O2 => FMN C17H19N4O9P + Glycolaldehyde + H+ + H2O + Sulfite  (cytosol)

67. FMNH2-dependent monooxygenase (sulfoacetate)
   Reduced FMN + O2 + Sulfoacetate => FMN C17H19N4O9P + Glyoxylate + H+ + H2O + Sulfite  (cytosol)

68. Enterochelin transport (secretion periplasm)
   Enterochelin [periplasm] + H+ [periplasm] => Enterochelin [extracellular space] + H+ [cytosol]

69. Enterobactin Fe(III) binding (spontaneous)
   Enterochelin + Iron (Fe3+) => Fe-enterobactin  (extracellular space)

70. Hydrogen sulfide oxidation
   Hydrogen sulfide + 2 O2 => 2 H+ + Sulfate  (cytosol)

71. Mercury (Hg+2) transport out via proton antiport (periplasm)
   Mercury charged 2 Hg [cytosol] + H+ [periplasm] => H+ [cytosol] + Mercury charged 2 Hg [periplasm]

72. Sodium proton antiporter (H:NA is 1.5) (periplasm)
   2 Sodium [cytosol] + 3 H+ [periplasm] => 3 H+ [cytosol] + 2 Sodium [periplasm]

73. Sodium proton antiporter (H:NA is 2) (periplasm)
   Sodium [cytosol] + 2 H+ [periplasm] => 2 H+ [cytosol] + Sodium [periplasm]

74. Sodium transport out via proton antiport (cytoplasm to periplasm)
   Sodium [cytosol] + H+ [periplasm] => H+ [cytosol] + Sodium [periplasm]

75. Phosphate reversible transport via symport (periplasm)
   H+ [periplasm] + Phosphate [periplasm] <=> H+ [cytosol] + Phosphate [cytosol]

76. Selenate transport via proton symport (periplasm)
   Selenate [periplasm] + 2 H+ [periplasm] => Selenate [cytosol] + 2 H+ [cytosol]

77. Selenate reductase
   Menaquinol 8 + Selenate => H2O + Menaquinone 8 + Selenite  (cytosol)

78. Selenate glutathione reductase
   Selenite + 4 Reduced glutathione + 2 H+ => Selenodiglutathione + Oxidized glutathione + 3 H2O  (cytosol)

79. Selenate glutathione reductase II
   Selenodiglutathione + H+ + NADPH => Glutathiolselenolate + Reduced glutathione + NADP+  (cytosol)

80. Selenate glutathione reductase III
   Glutathiolselenolate + NADPH => Reduced glutathione + NADP+ + Selenide  (cytosol)

81. Arsenate reductase, EC 1.20.4.1
   Arsenate + 2 Reduced glutathione => Oxidized glutathione + Arsenite + H2O  (cytosol)

82. Selenite transport via proton symport (periplasm)
   Selenite [periplasm] + H+ [periplasm] => H+ [cytosol] + Selenite [cytosol]

83. Sulfate transport in via proton symport (periplasm to cytoplasm)
   H+ [periplasm] + Sulfate [periplasm] => H+ [cytosol] + Sulfate [cytosol]

84. Magnesium (+2) transport in via diffusion
   Magnesium [periplasm] => Magnesium [cytosol]

85. Nitrious oxide transport (diffusion)
   Nitrous oxide [periplasm] <=> Nitrous oxide [cytosol]

86. Ammonia reversible transport (periplasm)
   Ammonium [periplasm] <=> Ammonium [cytosol]

87. NO transport (diffusion)
   Nitric oxide [periplasm] <=> Nitric oxide [cytosol]

88. O2 transport via diffusion (periplasm)
   O2 [periplasm] <=> O2 [cytosol]

89. SO2 transport via diffusion (periplasm)
   Sulfur dioxide [periplasm] <=> Sulfur dioxide [cytosol]

90. Aerobactin Fe-loading reaction (spontaneous)
   Iron (Fe3+) + Aerobactin minus Fe3 => arbtn-fe3  (extracellular space)

91. Cyanide sulfurtransferase (periplasmic), EC 2.8.1.1
   Hydrogen cyanide + Thiosulfate => H+ + Sulfite + Thiocyanate  (periplasm)

92. Cadmium (Cd+2) ABC transporter (periplasm), EC 3.6.3.3, 3.6.3.46
   Cadmium [cytosol] + ATP C10H12N5O13P3 [cytosol] + H2O [cytosol] => Cadmium [periplasm] + ADP C10H12N5O10P2 [cytosol] + H+ [cytosol] + Phosphate [cytosol]

93. Cadmium (+2) transport in via permease (no H+)
   Cadmium [periplasm] => Cadmium [cytosol]

94. Cadmium (Cd+2) transport out via proton antiport (periplasm)
   Cadmium [cytosol] + H+ [periplasm] => H+ [cytosol] + Cadmium [periplasm]

95. Cobalt (Co+2) ABC transporter (periplasm)
   ATP C10H12N5O13P3 [cytosol] + Co2+ [cytosol] + H2O [cytosol] => Co2+ [periplasm] + ADP C10H12N5O10P2 [cytosol] + H+ [cytosol] + Phosphate [cytosol]

96. Cobalt transport in via permease (no H+)
   Co2+ [periplasm] => Co2+ [cytosol]

97. Cobalt (Co+2) transport out via proton antiport (periplasm)
   Co2+ [cytosol] + H+ [periplasm] => H+ [cytosol] + Co2+ [periplasm]

98. Potassium ABC transporter (periplasm), EC 3.6.3.10, 3.6.3.12
   Potassium [periplasm] + ATP C10H12N5O13P3 [cytosol] + H2O [cytosol] => ADP C10H12N5O10P2 [cytosol] + H+ [cytosol] + Potassium [cytosol] + Phosphate [cytosol]

99. Potassium transport out via proton antiport (periplasm)
   Potassium [cytosol] + H+ [periplasm] => H+ [cytosol] + Potassium [periplasm]

100. Potassium transport in via proton symport (periplasm)
   H+ [periplasm] + Potassium [periplasm] => H+ [cytosol] + Potassium [cytosol]

101. Nickle (Ni+2) ABC transporter (periplasm), EC 3.6.3.24
   ATP C10H12N5O13P3 [cytosol] + H2O [cytosol] + Nickel [cytosol] => Nickel [periplasm] + ADP C10H12N5O10P2 [cytosol] + H+ [cytosol] + Phosphate [cytosol]

102. Nickel transport via ABC system (uptake, periplasm), EC 3.6.3.24
   ATP C10H12N5O13P3 [cytosol] + H2O [cytosol] + Nickel [periplasm] => ADP C10H12N5O10P2 [cytosol] + H+ [cytosol] + Nickel [cytosol] + Phosphate [cytosol]

103. Nickle (Ni+2) transport out via proton antiport (periplasm)
   Nickel [cytosol] + H+ [periplasm] => H+ [cytosol] + Nickel [periplasm]

104. Nickel (+2) transport in via permease (no H+)
   Nickel [periplasm] => Nickel [cytosol]

105. Zinc (Zn+2) ABC transporter, efflux (periplasm), EC 3.6.3.5
   ATP C10H12N5O13P3 [cytosol] + H2O [cytosol] + Zinc [cytosol] => Zinc [periplasm] + ADP C10H12N5O10P2 [cytosol] + H+ [cytosol] + Phosphate [cytosol]

106. Zinc (Zn+2) transport via ABC system (periplasm), EC 3.6.3.5
   ATP C10H12N5O13P3 [cytosol] + H2O [cytosol] + Zinc [periplasm] => ADP C10H12N5O10P2 [cytosol] + H+ [cytosol] + Phosphate [cytosol] + Zinc [cytosol]

107. Zinc (Zn+2) transport out via proton antiport (periplasm)
   Zinc [cytosol] + H+ [periplasm] => H+ [cytosol] + Zinc [periplasm]

108. Zinc transport in via permease (no H+)
   Zinc [periplasm] => Zinc [cytosol]

109. Manganese (Mn+2) transport out via proton antiport (periplasm)
   Manganese [cytosol] + H+ [periplasm] => Manganese [periplasm] + H+ [cytosol]

110. Manganese transport in via permease (no H+)
   Manganese [periplasm] => Manganese [cytosol]

111. Nitrite transport in via proton symport, reversible (periplasm)
   Nitrite [periplasm] + H+ [periplasm] <=> Nitrite [cytosol] + H+ [cytosol]

112. Nitrate transport in via nitrite antiport (periplasm)
   Nitrite [cytosol] + Nitrate [periplasm] => Nitrate [cytosol] + Nitrite [periplasm]

Subsystem: Inorganic Ion Transport and Metabolism